# Cardiolipin Biosynthesis CL(18:4(6Z,9Z,12Z,15Z)/18:0/18:4(6Z,9Z,12Z,15Z)/22:5(4Z,7Z,10Z,13Z,16Z)) (SMP0660113)

Organism: Rattus norvegicus
Category: Metabolite Pathway / Metabolic

## Description
Cardiolipin (CL) is an important component of the inner mitochondrial membrane where it constitutes about 20% of the total lipid composition. It is essential for the optimal function of numerous enzymes that are involved in mitochondrial energy metabolism (Wikipedia). Cardiolipin biosynthesis occurs mainly in the mitochondria, but there also exists an alternative synthesis route for CDP-diacylglycerol that takes place in the endoplasmic reticulum. This second route may supplement this pathway. All membrane-localized enzymes are coloured dark green in the image. First, dihydroxyacetone phosphate (or glycerone phosphate) from glycolysis is used by the cytosolic enzyme glycerol-3-phosphate dehydrogenase [NAD(+)] to synthesize sn-glycerol 3-phosphate. Second, the mitochondrial outer membrane enzyme glycerol-3-phosphate acyltransferase esterifies an acyl-group to the sn-1 position of sn-glycerol 3-phosphate to form 1-acyl-sn-glycerol 3-phosphate (lysophosphatidic acid or LPA). Third, the enzyme 1-acyl-sn-glycerol-3-phosphate acyltransferase converts LPA into phosphatidic acid (PA or 1,2-diacyl-sn-glycerol 3-phosphate) by esterifying an acyl-group to the sn-2 position of the glycerol backbone. PA is then transferred to the inner mitochondrial membrane to continue cardiolipin synthesis. Fourth, magnesium-dependent phosphatidate cytidylyltransferase catalyzes the conversion of PA into CDP-diacylglycerol. Fifth, CDP-diacylglycerol--glycerol-3-phosphate 3-phosphatidyltransferase synthesizes phosphatidylglycerophosphate (PGP). Sixth, phosphatidylglycerophosphatase and protein-tyrosine phosphatase dephosphorylates PGP to form phosphatidylglycerol (PG). Last, cardiolipin synthase catalyzes the synthesis of cardiolipin by transferring a phosphatidyl group from a second CDP-diacylglycerol to PG. It requires a divalent metal cation cofactor.

## References
PMID 15057822, PMID 22673903, PMID 15489334, PMID 15632090